Path2Models BMID000000140393: Ether lipid metabolism
Organism: Francisella tularensis subsp. tularensis (strain SCHU S4 / Schu 4)
2 reactions and 1 gene.
The model assigns no subsystems; reactions are grouped by the KEGG pathway of their KEGG reaction, so a group may be only a fragment of its pathway. Arrows are two-way because the pipeline did not curate directions.

1. Plasmenylethanolamine ethanolamine phosphohydrolase, EC 3.1.4.3
   H(+) + phosphoethanolamine + 1-O-(alk-1-enyl)-2-O-acylglycerol <-> 1-(alk-1-enyl)-2-acyl-sn-glycero-3-phosphoethanolamine + H2O  (intracellular)
   Genes: FTT_0221
   KEGG R07381

2. R07384, EC 2.7.8.1
   H(+) + 1-(alk-1-enyl)-2-acyl-sn-glycero-3-phosphoethanolamine + CMP <-> 1-O-(alk-1-enyl)-2-O-acylglycerol + CDP-ethanolamine(1-)  (intracellular)
   Genes: FTT_0221
   KEGG R07384